One subsystem of Treg_SpecificModel_matlab (HelikarLab/COMO), a genome-scale metabolic model of Homo sapiens: 8 reactions and 1 gene.

reaction | equation | compartment | EC | gene rule | PMID
Proteolysis of apoC-Lys-btn | Holocarboxylase (Biotin Covalent Bound To Lys Residue Of Apoc) + H2O -> Apocarboxlase (No Lys Residue) + Biocytin | cytoplasm | - | - | -
Apocarboxylase formation | Apocarboxlase (No Lys Residue) + L-Lysine -> Apoc-Lysine + H2O + H+ | cytoplasm | 2.6.19.4 | - | -
Biotinidase (biotin) | Biocytin + H2O -> Biotin + L-Lysine | cytoplasm | 3.5.1.12 | BTD | -
Proteolysis of apoC-Lys-btn, mitochondrial | Holocarboxylase (Biotin Covalent Bound To Lys Residue Of Apoc) + H2O -> Apocarboxlase (No Lys Residue) + Biocytin | mitochondrion | - | - | -
Apocarboxylase formation, mitochondrial | Apocarboxlase (No Lys Residue) + L-Lysine -> Apoc-Lysine + H2O + H+ | mitochondrion | - | - | -
Biotinidase (biotin), mitochondrial | Biocytin + H2O -> Biotin + L-Lysine | mitochondrion | 3.5.1.12 | BTD | -
Biotinidase (biotin), nuclear | Biocytin + H2O -> Biotin + L-Lysine | nucleus | 3.5.1.12 | BTD | -
Biotinidase (biotin), extracellular | Biocytin + H2O -> Biotin + L-Lysine | extracellular | 3.5.1.12 | BTD | -

Subsystem: Biotin metabolism